One subsystem of AGORA2 Enterococcus mundtii crl1656, a genome-scale metabolic model of Enterococcus mundtii crl1656, version 2.01: 12 reactions and 14 genes.

- D-Fructose 1-phosphate ⇌ Dihydroxyacetone phosphate + D-Glyceraldehyde in the cytosol. D-Fructose 1-Phosphate D-Glyceraldehyde-3-Phosphate-Lyase (EC 4.1.2.13), encoded by IOW_RS0103215 or IOW_RS0103785 or IOW_RS0102270. Rhea 30854; KEGG R02568; MetaNetX MNXR99460.
- L-Rhamnulose 1-phosphate ⇌ Dihydroxyacetone phosphate + (S)-lactaldehyde in the cytosol. Rhamnulose-1-phosphate aldolase (EC 4.1.2.19), encoded by IOW_RS0101555. MetaNetX MNXR84117.
- D-Mannitol 1-phosphate + NAD+ ⇌ D-Fructose 6-phosphate + H+ + NADH in the cytosol. mannitol-1-phosphate 5-dehydrogenase (EC 1.1.1.17), encoded by IOW_RS0109555. MetaNetX MNXR83262.
- D-Fructose 6-phosphate + phosphate → Acetyl phosphate + D-Erythrose 4-phosphate + H2O in the cytosol. D-Fructose-6-phosphate D-erythrose-4-phosphate-lyase (EC 4.1.2.22), encoded by IOW_RS0111360. MetaNetX MNXR84793.
- D-Mannose 6-phosphate ⇌ D-Fructose 6-phosphate in the cytosol. Mannose-6-Phosphate Isomerase (EC 5.3.1.8), encoded by IOW_RS0104570. KEGG R01819; MetaNetX MNXR101382.
- NAD+ + D-Sorbitol 6-phosphate ⇌ D-Fructose 6-phosphate + H+ + NADH in the cytosol. sorbitol-6-phosphate dehydrogenase (EC 1.1.1.140), encoded by IOW_RS0110865. MetaNetX MNXR84172.
- H2O + mannotriose (beta-1,4) ⇌ D-Galactose + Melibiose in the cytosol. Alpha-galactosidase (EC 3.2.1.22), encoded by IOW_RS0111125 or IOW_RS0107095. MetaNetX MNXR79744.
- L-Rhamnose ⇌ L-Rhamnulose in the cytosol. L-rhamnose isomerase (EC 5.3.1.14), encoded by IOW_RS0101550. MetaNetX MNXR4630.
- ATP + L-Rhamnulose → ADP + H+ + L-Rhamnulose 1-phosphate in the cytosol. rhamnulokinase (EC 2.7.1.5), encoded by IOW_RS0101545. MetaNetX MNXR4631.
- NAD+ + D-glucitol → D-Fructose + H+ + NADH in the cytosol. D-Sorbitol Dehydrogenase (D-Fructose Producing) (EC 1.1.1.14, 1.1.1.15), no gene assigned. KEGG R00875; MetaNetX MNXR104283.
- ATP + D-Fructose → ADP + D-Fructose 6-phosphate + H+ in the cytosol. Hexokinase (D-Fructose:ATP) (EC 2.7.1.1, 2.7.1.4), encoded by IOW_RS0104965. KEGG R00867; MetaNetX MNXR100614.
- D-glucose ⇌ D-Fructose in the cytosol. xylose isomerase (EC 5.3.1.5), encoded by IOW_RS0102820. MetaNetX MNXR93649.

Subsystem: Fructose and mannose metabolism